One subsystem of Lactobacillus fermentum strain SNUV175 (Tjmoutinho/Lactobacillus), a genome-scale metabolic model of Limosilactobacillus fermentum: 4 reactions and 3 genes.
The model file names no subsystems; reactions are grouped by the subsystem or pathway that their identifiers have in BiGG, VMH, KEGG or MetaCyc, so a group may be only a fragment of its pathway.

1. rxn04779, EC 3.5.4.-
   H2O + H+ + Cyromazine <=> NH3 + N-Cyclopropylammeline  (cytosol)
   Genes: 1613_._127_._peg_._312

2. rxn04780, EC 3.5.4.-
   H2O + H+ + N-Cyclopropylammeline <=> NH3 + N-Cyclopropylammelide  (cytosol)
   Genes: 1613_._127_._peg_._312

3. rxn04781, EC 3.5.4.-
   H2O + H+ + N-Cyclopropylammelide <=> Cyanuric acid + Cyclopropylamine  (cytosol)
   Genes: 1613_._127_._peg_._312

4. biuret amidohydrolase, EC 3.5.1.84
   H2O + Biuret <=> NH3 + Allophanate  (cytosol)
   Genes: 1613_._127_._peg_._1751 or 1613_._127_._peg_._322

Subsystem: Atrazine degradation